Path2Models BMID000000141579: Styrene degradation
Organism: Pseudomonas entomophila (strain L48)
10 reactions and 20 genes.
The model assigns no subsystems; reactions are grouped by the KEGG pathway of their KEGG reaction, so a group may be only a fragment of its pathway. Arrows are two-way because the pipeline did not curate directions.

reaction | equation | compartment | EC | gene rule | PMID
4-Maleylacetoacetate cis-trans-isomerase | 4-maleylacetoacetate <=> 4-fumarylacetoacetate(2-) | intracellular | 5.2.1.2 | maiA or maiA or MetaCyc_GJB8_2463_MONOMER or MetaCyc_GJB8_4380_MONOMER | -
4-fumarylacetoacetate fumarylhydrolase | H2O + 4-fumarylacetoacetate(2-) <=> H(+) + acetoacetate + fumarate(2-) | intracellular | 3.7.1.2 | fahA or MetaCyc_GJB8_4982_MONOMER or MetaCyc_GJB8_4381_MONOMER | -
Homogentisate:oxygen 1,2-oxidoreductase (decyclizing) | H(+) + 4-maleylacetoacetate <=> homogentisate + dioxygen | intracellular | 1.13.11.5 | hmgA or MetaCyc_GJB8_4382_MONOMER | -
Phenylacetaldehyde:NAD+ oxidoreductase | H2O + phenylacetaldehyde + NAD(+) <=> 2 H(+) + NADH(2-) + phenylacetate | intracellular | 1.2.1.39, 1.2.1.5 | PSEEN_RS13790 or PSEEN_RS14380 or MetaCyc_GJB8_2947_MONOMER | -
2-phenylacetamide amidohydrolase | H(+) + H2O + 2-phenylacetamide <=> H(+) + NH4(+) + phenylacetate | intracellular | 3.5.1.4 | PSEEN_RS09345 or PSEEN_RS10035 | -
phenylacetonitrile aminohydrolase | 2 H2O + phenylacetonitrile <=> NH4(+) + phenylacetate | intracellular | 3.5.5.1 | PSEEN_RS05025 or PSEEN_RS16250 | -
R05551 | H2O + acrylamide <=> acrylate + NH4(+) | intracellular | 3.5.1.4, 3.5.1.49 | PSEEN_RS09345 or PSEEN_RS10035 or MetaCyc_GJB8_2731_MONOMER or MetaCyc_GJB8_1906_MONOMER or MetaCyc_GJB8_2045_MONOMER | -
R05509 | acetate + acryloyl-CoA(4-) <=> acrylate + acetyl-CoA(4-) | intracellular | 2.8.3.12 | PSEEN_RS05400 or PSEEN_RS05405 | -
Acrylonitrile aminohydrolase | H(+) + 2 H2O + acrylonitrile <=> H(+) + acrylate + NH4(+) | intracellular | 3.5.5.1, 3.5.5.5, 3.5.5.7 | - | -
acrylamide hydro-lyase | H2O + acrylonitrile <=> acrylamide | intracellular | 4.2.1.66, 4.2.1.84 | - | -